De Novo Triacylglycerol Biosynthesis TG(21:0/i-12:0/i-13:0) (SMP0035681, PW036583)

Organism: Homo sapiens
Category: Metabolite Pathway / Metabolic

Reactions
1. NADH + Dihydroxyacetone phosphate + Hydrogen Ion => NAD + Glycerol 3-phosphate; catalyst: Glycerol-3-phosphate dehydrogenase [NAD(+)], cytoplasmic (GPD1)
2. Heneicosanoyl-CoA + Glycerol 3-phosphate => Coenzyme A + LPA(21:0/0:0); catalyst: Glycerol-3-phosphate acyltransferase 1, mitochondrial (GPAM)
3. LPA(21:0/0:0) + Isododecanoyl-CoA => Coenzyme A + PA(21:0/i-12:0); catalyst: 1-acyl-sn-glycerol-3-phosphate acyltransferase alpha (AGPAT1)
4. PA(21:0/i-12:0) + Water => Phosphate + DG(21:0/i-12:0/0:0); catalyst: Phosphatidate phosphatase LPIN1 (LPIN1)
5. Isotridecanoyl-CoA + DG(21:0/i-12:0/0:0) => Coenzyme A + TG(21:0/i-12:0/i-13:0); catalyst: Diacylglycerol O-acyltransferase 1 (DGAT1)

Linked pathways
Glycolysis via Dihydroxyacetone phosphate

Proteins
Glycerol-3-phosphate acyltransferase 1, mitochondrial (GPAM, Q9HCL2); Glycerol-3-phosphate dehydrogenase [NAD(+)], cytoplasmic (GPD1, P21695); 1-acyl-sn-glycerol-3-phosphate acyltransferase alpha (AGPAT1, Q99943); Diacylglycerol O-acyltransferase 1 (DGAT1, O75907); Phosphatidate phosphatase LPIN1 (LPIN1, Q14693)

Metabolites
Coenzyme A; DG(21:0/i-12:0/0:0); Dihydroxyacetone phosphate; Glycerol 3-phosphate; Heneicosanoyl-CoA; Hydrogen Ion; Isododecanoyl-CoA; Isotridecanoyl-CoA; LPA(21:0/0:0); NAD; NADH; PA(21:0/i-12:0); Phosphate; TG(21:0/i-12:0/i-13:0); Water

Summary
A triglyceride (TG, triacylglycerol, TAG, or triacylglyceride) is an ester derived from glycerol and three fatty acids. Triglycerides are the main constituents of body fat in humans and other animals, as well as vegetable fat. They are also present in the blood to enable the bidirectional transference of adipose fat and blood glucose from the liver, and are a major component of human skin oils. (Wikipedia) De novo biosynthesis of triglycerides is also known as the phosphatidic acid pathway, and it is mainly associated with the liver and adipose tissue. All membrane-localized enzymes are coloured dark green in the image. First, dihydroxyacetone phosphate (or glycerone phosphate) from glycolysis is used by the cytosolic enzyme glycerol-3-phosphate dehydrogenase [NAD(+)] to synthesize sn-glycerol 3-phosphate. Second, the mitochondrial outer membrane enzyme glycerol-3-phosphate acyltransferase esterifies an acyl-group to the sn-1 position of sn-glycerol 3-phosphate to form 1-acyl-sn-glycerol 3-phosphate (lysophosphatidic acid or LPA). The next three steps are localized to the endoplasmic reticulum membrane. The enzyme 1-acyl-sn-glycerol-3-phosphate acyltransferase converts LPA into phosphatidic acid (1,2-diacyl-sn-glycerol 3-phosphate) by esterifying an acyl-group to the sn-2 position of the glycerol backbone. Next, magnesium-dependent phosphatidate phosphatase catalyzes the conversion of phosphatidic acid into diacylglycerol. Last, the enzyme diacylglycerol O-acyltransferase synthesizes triacylglycerol from diacylglycerol and a fatty acyl-CoA.

References
PMID 18238778, PMID 21873652, PMID 16214399, PMID 8944226, PMID 24549054, PMID 7772607, PMID 14702039, PMID 17974005